iOpol_ita (iAMB-RWTH-Aachen/Opol-GSMM): Citric Acid Cycle
Organism: an organism or community that the file does not name
17 reactions and 18 genes.
The model file names no subsystems; reactions are grouped by the subsystem or pathway that their identifiers have in BiGG, VMH, KEGG or MetaCyc, so a group may be only a fragment of its pathway.

reaction | equation | compartment | EC | gene rule | PMID
Isocitrate dehydrogenase (NADP+) | Isocitrate + NADP -> 2-Oxoglutarate + CO2 + NADPH | peroxisome | 1.1.1.42 | OGAPODRAFT_75230 | -
succinate dehydrogenase (ubiquinone-6), mitochondrial | Ubiquinone-6 + Succinate <-> Ubiquinol-6 + Fumarate | mitochondrion | 1.3.5.1 | OGAPODRAFT_102895 and OGAPODRAFT_99253 and OGAPODRAFT_15785 and OGAPODRAFT_15471 | -
fumarase, mitochondrial | H2O + Fumarate <-> L-Malate | mitochondrion | 4.2.1.2 | OGAPODRAFT_16971 | -
malate dehydrogenase, mitochondrial | NAD+ + L-Malate <-> H+ + NADH + Oxaloacetate | mitochondrion | 1.1.1.37 | OGAPODRAFT_16957 | -
citrate synthase | H2O + Acetyl-CoA + Oxaloacetate -> H+ + CoA + Citrate | mitochondrion | 2.3.3.1 | OGAPODRAFT_16058 | -
Aconitate hydratase | Citrate <-> Isocitrate | mitochondrion | 4.2.1.3 | OGAPODRAFT_17490 or OGAPODRAFT_86856 | -
Isocitrate dehydrogenase (NAD+) | NAD+ + Isocitrate -> NADH + CO2 + 2-Oxoglutarate | mitochondrion | 1.1.1.41 | OGAPODRAFT_48849 | -
oxoglutarate dehydrogenase (lipoamide) | H+ + 2-Oxoglutarate + Lipoamide <-> CO2 + S-Succinyldihydrolipoamide | mitochondrion | 1.2.4.2 | OGAPODRAFT_17421 or OGAPODRAFT_91309 or OGAPODRAFT_17478 | -
oxoglutarate dehydrogenase (dihydrolipoamide S-succinyltransferase) | CoA + S-Succinyldihydrolipoamide -> Dihydrolipoamide + Succinyl-CoA | mitochondrion | 2.3.1.61 | OGAPODRAFT_17421 or OGAPODRAFT_91309 or OGAPODRAFT_17478 | -
Succinate--CoA ligase (ADP-forming) | ATP + CoA + Succinate <-> Phosphate + ADP + Succinyl-CoA | mitochondrion | 6.2.1.4 | OGAPODRAFT_17475 and OGAPODRAFT_52668 | -
Isocitrate dehydrogenase (NADP+) | NADP + Isocitrate -> CO2 + 2-Oxoglutarate + NADPH | mitochondrion | 1.1.1.42 | OGAPODRAFT_16487 | -
succinate dehydrogenase | FAD + Succinate <-> FADH2 + Fumarate | mitochondrion | 1.3.99.1 | OGAPODRAFT_15471 | -
aconitase | Citrate <-> Isocitrate | cytosol | 4.2.1.3 | OGAPODRAFT_17490 | -
isocitrate dehydrogenase (NADP) | NADP + Isocitrate -> NADPH + CO2 + 2-Oxoglutarate | cytosol | 1.1.1.42 | OGAPODRAFT_75230 | -
citrate synthase | H2O + Oxaloacetate + Acetyl-CoA -> CoA + H+ + Citrate | peroxisome | 2.3.3.1 | OGAPODRAFT_16058 | -
fumarase | H2O + Fumarate <-> L-Malate | cytosol | 4.2.1.2 | OGAPODRAFT_16971 | -
malate dehydrogenase | NAD+ + L-Malate <-> H+ + NADH + Oxaloacetate | cytosol | 1.1.1.37 | OGAPODRAFT_83598 | -

Genes: OGAPODRAFT_17421, OGAPODRAFT_91309, OGAPODRAFT_17478, OGAPODRAFT_48849, OGAPODRAFT_16487, OGAPODRAFT_75230, OGAPODRAFT_102895, OGAPODRAFT_99253, OGAPODRAFT_15785, OGAPODRAFT_15471, OGAPODRAFT_17490, OGAPODRAFT_86856, OGAPODRAFT_16058, OGAPODRAFT_16971, OGAPODRAFT_83598, OGAPODRAFT_16957, OGAPODRAFT_17475, OGAPODRAFT_52668